Inositol phosphate metabolism in Bacteroides thetaiotaomicron
Subsystem of Bacteroides_thetaiotaomicron_VPI_5482.mat&Lactobacillus_plantarum_JDM1.mat (Aruldoss-Immanuel/Community_model), a genome-scale metabolic model of Bacteroides thetaiotaomicron. It holds 8 reactions and 8 genes.

1. Myo-inositol-1-phosphate isomerase (MI1PI_org1)
   1D-myo-inositol 1-phosphate(2-) <-> D-Glucose 6-phosphate  (c org1)
   Genes: 6666666.58896.peg.1627_org1

2. Myo-Inositol 1-Phosphatase (MI1PP_org1)
   H2O + 1D-myo-inositol 1-phosphate(2-) -> myo-inositol + phosphate  (c org1)
   Genes: 6666666.58896.peg.2992_org1

3. inositol 2 dehydrogenase (INS2D_org1)
   myo-inositol + NAD+ -> 2-Inosose + H+ + NADH  (c org1)
   Genes: 6666666.58896.peg.2321_org1 or 6666666.58896.peg.3824_org1 or 6666666.58896.peg.2320_org1 or 6666666.58896.peg.4742_org1 or 6666666.58896.peg.4741_org1

4. Myo-Inositol 3-Phosphatase (MI3PP_org1)
   H2O + 1D-myo-inositol 3-phosphate(2-) -> myo-inositol + phosphate  (c org1)
   Genes: 6666666.58896.peg.2992_org1

5. Myo-Inositol 4-Phosphatase (MI4PP_org1)
   H2O + 1D-myo-inositol 4-phosphate(2-) -> myo-inositol + phosphate  (c org1)
   Genes: 6666666.58896.peg.2992_org1

6. Myo-Inositol 1-Phosphatase (MI1PP_org2)
   H2O + 1D-myo-inositol 1-phosphate(2-) -> myo-inositol + phosphate  (c org2)
   Genes: 644042.15.peg.1845_org2

7. Myo-Inositol 3-Phosphatase (MI3PP_org2)
   H2O + 1D-myo-inositol 3-phosphate(2-) -> myo-inositol + phosphate  (c org2)
   Genes: 644042.15.peg.1845_org2

8. Myo-Inositol 4-Phosphatase (MI4PP_org2)
   H2O + 1D-myo-inositol 4-phosphate(2-) -> myo-inositol + phosphate  (c org2)
   Genes: 644042.15.peg.1845_org2